Path2Models BMID000000140611: Tetracycline biosynthesis
Organism: Thiomicrospira crunogena (strain XCL-2)
1 reaction and 4 genes.
The model assigns no subsystems; reactions are grouped by the KEGG pathway of their KEGG reaction, so a group may be only a fragment of its pathway. Arrows are two-way because the pipeline did not curate directions.

reaction | equation | compartment | EC | gene rule | PMID
MNXR358_i: Acetyl-CoA:carbon-dioxide ligase (ADP-forming) | H(+) + malonyl-CoA(5-) + ADP + phosphate <-> acetyl-CoA(4-) + ATP + bicarbonate | intracellular | 6.4.1.2 | Tcr_0443 or Tcr_0444 or Tcr_0805 or Tcr_1264 | -